Lysine biosynthesis in Yarrowia lipolytica
Subsystem of Genome-scale model of Yarrowia lipolytica W29 (yhong075-sketch/iyali26_gem), a genome-scale metabolic model of Yarrowia lipolytica. It holds 9 reactions and 10 genes.

- 2-Hydroxyadipic Acid + L-Glutamate <-> 2-Oxoglutarate + L 2 Aminoadipate in the cytoplasm. 2-aminoadipate transaminase (EC 2.6.1.39), encoded by COBRAProtein18 or COBRAProtein19 or COBRAProtein20.
- H2O + NAD+ + L Saccharopine <-> Ps hs 18 1 18 1 + 2-Oxoglutarate + NADH + L-Lysine in the cytoplasm. saccharopine dehydrogenase (NAD, L-lysine forming) (EC 1.5.1.7), encoded by COBRAProtein615.
- Ps hs 18 1 18 1 + NADPH + L-Glutamate + L-Lysine <-> H2O + NADP+ + L Saccharopine in the cytoplasm. saccharopine dehydrogenase (NADP, L-glutamate forming) (EC 1.5.1.10), encoded by COBRAProtein616.
- Ps hs 18 1 18 1 + NADPH + L 2 Aminoadipate <-> H2O + NADP+ + L-Lysine in the cytoplasm. L-aminoadipate-semialdehyde dehydrogenase (NADPH), encoded by COBRAProtein463 and COBRAProtein464.
- Acetyl-CoA + 2-Oxoglutarate + H2O -> CoA + Ps hs 18 1 18 1 + S-homocitrate in the nucleus. homocitrate synthase (EC 2.3.3.14), encoded by COBRAProtein421.
- H2O + Acetyl-CoA + 2-Oxoglutarate -> Ps hs 18 1 18 1 + CoA + S-homocitrate in the mitochondria. homocitrate synthase (EC 2.3.3.14), encoded by COBRAProtein421.
- S-homocitrate <-> H2O + But 1 ene 1 2 4 tricarboxylate in the mitochondria. 2-methylcitrate dehydratase (EC 4.2.1.114), encoded by COBRAProtein33.
- H2O + But 1 ene 1 2 4 tricarboxylate <-> Homoisocitrate in the mitochondria. homoacontinate hydratase (EC 4.2.1.36), encoded by COBRAProtein33.
- NAD+ + Homoisocitrate -> Ps hs 18 1 18 1 + NADH + Carbon monoxide + 2-Hydroxyadipic Acid in the mitochondria. homoisocitrate dehydrogenase (EC 1.1.1.87), encoded by COBRAProtein423.

Genes: COBRAProtein18, COBRAProtein19, COBRAProtein20, COBRAProtein33, COBRAProtein421, COBRAProtein423, COBRAProtein615, COBRAProtein616, COBRAProtein463, COBRAProtein464